# Cardiolipin Biosynthesis CL(i-14:0/i-17:0/a-15:0/a-17:0) (SMP0063303, PW064262)

Organism: Homo sapiens
Category: Disease

## Summary
Cardiolipin (CL) is an important component of the inner mitochondrial membrane where it constitutes about 20% of the total lipid composition. It is essential for the optimal function of numerous enzymes that are involved in mitochondrial energy metabolism. (Wikipedia) Cardiolipin biosynthesis occurs mainly in the mitochondria, but there also exists an alternative synthesis route for CDP-diacylglycerol that takes place in the endoplasmic reticulum. This second route may supplement this pathway. All membrane-localized enzymes are coloured dark green in the image. First, dihydroxyacetone phosphate (or glycerone phosphate) from glycolysis is used by the cytosolic enzyme glycerol-3-phosphate dehydrogenase [NAD(+)] to synthesize sn-glycerol 3-phosphate. Second, the mitochondrial outer membrane enzyme glycerol-3-phosphate acyltransferase esterifies an acyl-group to the sn-1 position of sn-glycerol 3-phosphate to form 1-acyl-sn-glycerol 3-phosphate (lysophosphatidic acid or LPA). Third, the enzyme 1-acyl-sn-glycerol-3-phosphate acyltransferase converts LPA into phosphatidic acid (PA or 1,2-diacyl-sn-glycerol 3-phosphate) by esterifying an acyl-group to the sn-2 position of the glycerol backbone. PA is then transferred to the inner mitochondrial membrane to continue cardiolipin synthesis. Fourth, magnesium-dependent phosphatidate cytidylyltransferase catalyzes the conversion of PA into CDP-diacylglycerol. Fifth, CDP-diacylglycerol--glycerol-3-phosphate 3-phosphatidyltransferase synthesizes phosphatidylglycerophosphate (PGP). Sixth, phosphatidylglycerophosphatase and protein-tyrosine phosphatase dephosphorylates PGP to form phosphatidylglycerol (PG). Last, cardiolipin synthase catalyzes the synthesis of cardiolipin by transferring a phosphatidyl group from a second CDP-diacylglycerol to PG. It requires a divalent metal cation cofactor. Newly synthesized cardiolipins undergo remodeling, a process carried out by the enzyme tafazzin. A mutated tafazzin gene disrupts this post-synthetic remodeling and causes Barth syndrome (BTHS), an X-linked human disease (PMID: 16973164). BTHS patients seem to lack acyl specificity and consequently, many potential cardiolipin species can exist (PMID: 16226238).

## Reactions and transport
1. NADH + Dihydroxyacetone phosphate + Hydrogen Ion => NAD + Glycerol 3-phosphate; catalysed by Glycerol-3-phosphate dehydrogenase [NAD(+)], cytoplasmic (GPD1)
2. Isotetradecanoyl-CoA + Glycerol 3-phosphate => Coenzyme A + LPA(i-14:0/0:0); catalysed by Glycerol-3-phosphate acyltransferase 1, mitochondrial (GPAM)
3. LPA(i-14:0/0:0) + Isoheptadecanoyl-CoA => Coenzyme A + PA(i-14:0/i-17:0); catalysed by 1-acyl-sn-glycerol-3-phosphate acyltransferase epsilon (AGPAT5)
4. Cytidine triphosphate + PA(i-14:0/i-17:0) => CDP-DG(i-14:0/i-17:0) + Pyrophosphate; catalysed by Phosphatidate cytidylyltransferase 2 (CDS2); EC 2.7.7.41
5. CDP-DG(i-14:0/i-17:0) + Glycerol 3-phosphate => Cytidine monophosphate + PGP(i-14:0/i-17:0); catalysed by CDP-diacylglycerol--glycerol-3-phosphate 3-phosphatidyltransferase, mitochondrial (PGS1); EC 2.7.8.5
6. PGP(i-14:0/i-17:0) + Water => PG(i-14:0/i-17:0) + Phosphate; catalysed by Phosphatidylglycerophosphatase and protein-tyrosine phosphatase 1 (PTPMT1)
7. PG(i-14:0/i-17:0) + CDP-DG(a-15:0/a-17:0) => Cytidine monophosphate + CL(i-14:0/i-17:0/a-15:0/a-17:0); catalysed by Cardiolipin synthase (CRLS1)

## Linked pathways
Glycolysis via Dihydroxyacetone phosphate

## Proteins
Phosphatidate cytidylyltransferase 2 (CDS2, O95674); Cardiolipin synthase (CRLS1, Q9UJA2); CDP-diacylglycerol--glycerol-3-phosphate 3-phosphatidyltransferase, mitochondrial (PGS1, Q32NB8); Glycerol-3-phosphate acyltransferase 1, mitochondrial (GPAM, Q9HCL2); Glycerol-3-phosphate dehydrogenase [NAD(+)], cytoplasmic (GPD1, P21695); Phosphatidylglycerophosphatase and protein-tyrosine phosphatase 1 (PTPMT1, Q8WUK0); 1-acyl-sn-glycerol-3-phosphate acyltransferase epsilon (AGPAT5, Q9NUQ2)

## Metabolites
CDP-DG(a-15:0/a-17:0); CDP-DG(i-14:0/i-17:0); CL(i-14:0/i-17:0/a-15:0/a-17:0); Coenzyme A; Cytidine monophosphate; Cytidine triphosphate; Dihydroxyacetone phosphate; Glycerol 3-phosphate; Hydrogen Ion; Isoheptadecanoyl-CoA; Isotetradecanoyl-CoA; LPA(i-14:0/0:0); NAD; NADH; PA(i-14:0/i-17:0); PG(i-14:0/i-17:0); PGP(i-14:0/i-17:0); Phosphate; Pyrophosphate; Water

## References
PMID 16678169, PMID 21173190, PMID 22409430, PMID 18238778, PMID 16460752, PMID 24549054, PMID 7772607, PMID 14702039, PMID 17974005